Cardiolipin Biosynthesis CL(i-13:0/21:0/a-21:0/a-25:0) (PW254865)

Organism: Homo sapiens
Category: Metabolic

Description:
Cardiolipin (CL) is an important component of the inner mitochondrial membrane where it constitutes about 20% of the total lipid composition. It is essential for the optimal function of numerous enzymes that are involved in mitochondrial energy metabolism (Wikipedia). Cardiolipin biosynthesis occurs mainly in the mitochondria, but there also exists an alternative synthesis route for CDP-diacylglycerol that takes place in the endoplasmic reticulum. This second route may supplement this pathway. All membrane-localized enzymes are coloured dark green in the image. First, dihydroxyacetone phosphate (or glycerone phosphate) from glycolysis is used by the cytosolic enzyme glycerol-3-phosphate dehydrogenase [NAD(+)] to synthesize sn-glycerol 3-phosphate. Second, the mitochondrial outer membrane enzyme glycerol-3-phosphate acyltransferase esterifies an acyl-group to the sn-1 position of sn-glycerol 3-phosphate to form 1-acyl-sn-glycerol 3-phosphate (lysophosphatidic acid or LPA). Third, the enzyme 1-acyl-sn-glycerol-3-phosphate acyltransferase converts LPA into phosphatidic acid (PA or 1,2-diacyl-sn-glycerol 3-phosphate) by esterifying an acyl-group to the sn-2 position of the glycerol backbone. PA is then transferred to the inner mitochondrial membrane to continue cardiolipin synthesis. Fourth, magnesium-dependent phosphatidate cytidylyltransferase catalyzes the conversion of PA into CDP-diacylglycerol. Fifth, CDP-diacylglycerol--glycerol-3-phosphate 3-phosphatidyltransferase synthesizes phosphatidylglycerophosphate (PGP). Sixth, phosphatidylglycerophosphatase and protein-tyrosine phosphatase dephosphorylates PGP to form phosphatidylglycerol (PG). Last, cardiolipin synthase catalyzes the synthesis of cardiolipin by transferring a phosphatidyl group from a second CDP-diacylglycerol to PG. It requires a divalent metal cation cofactor.

Reactions among these elements:
1. Dihydroxyacetone phosphate + NADH => Glycerol 3-phosphate + NAD; catalysed by Glycerol-3-phosphate dehydrogenase [NAD(+)], cytoplasmic (GPD1)
2. Isotridecanoyl-CoA + Glycerol 3-phosphate => Coenzyme A + LysoPA(i-13:0/0:0); catalysed by Glycerol-3-phosphate acyltransferase (GPAM)

Proteins:
Glycerol-3-phosphate dehydrogenase [NAD(+)], cytoplasmic (GPD1, P21695); 1-Acyl-sn-glycerol-3-phosphate acyltransferase epsilon (AGPAT5, Q9NUQ2); Phosphatidate cytidylyltransferase 2 (CDS2, O95674); CDP-diacylglycerol--glycerol-3-phosphate 3-phosphatidyltransferase, mitochondrial (PGS1, Q32NB8); Phosphatidylglycerophosphatase and protein-tyrosine phosphatase 1 (PTPMT1, Q8WUK0); Cardiolipin synthase (CRLS1, Q9UJA2); Glycerol-3-phosphate acyltransferase

Genes in the diagram:
GPAM

Metabolites:
CDP-DG(a-21:0/a-25:0); Coenzyme A; Cytidine monophosphate; Cytidine triphosphate; Dihydroxyacetone phosphate; Glycerol 3-phosphate; Heneicosanoyl-CoA; Hydrogen Ion; Isotridecanoyl-CoA; LysoPA(i-13:0/0:0); NAD; NADH; PG(16:0/16:0); Phosphate; Pyrophosphate; Water

References:
PMID 16678169, PMID 21173190, PMID 22409430, PMID 18238778, PMID 16460752